1121308.8.PATRIC.KEGGprot.bhi (csbl/cdifficile_diet_interactions), a genome-scale metabolic model of an organism or community that the file does not name: subsystems with one or two reactions
The model file names no subsystems; reactions are grouped by the subsystem or pathway that their identifiers have in BiGG, VMH, KEGG or MetaCyc, so a group may be only a fragment of its pathway.
Gene identifiers with a prefix, such as efa:EF2294, appear to be sequence matches in KEGG and can belong to other species.

vancomycin resistance I
- D-Lactate + ATP + D-Alanine <=> (2R)-2-(D-Alanyloxy)propanoic acid + ADP + Phosphate in the cytosol. D-Alanine:(R)-Lactate Ligase (Adp-Forming) (EC 6.1.2.1), encoded by efa:EF2294.

pyruvate fermentation to acetate and lactate I
- CoA + Pyruvate + NAD <=> Acetyl-CoA + NADH + CO2 in the cytosol. Pyruvate Dehydrogenase (EC 1.2.1.-, 1.2.1.M10, 1.2.4.1), encoded by lhf:JCM16775_0837 or cdf:CD630_00380 or cdf:CD630_07230 or cdf:CD630_00390 or lgo:JCM16774_1759.

Aminoacyl-tRNA biosynthesis
- Glu-tRNA(Gln) + H2O + ATP + L-Glutamine <=> Gln-tRNA(Gln) + ADP + Phosphate + L-Glutamate + H+ in the cytosol. Glu-Trna(Gln):L-Glutamine Amido-Ligase(Adp-Forming) (EC 6.3.5.7), encoded by meth:MBMB1_0186.

Tropane, piperidine and pyridine alkaloid biosynthesis
- (E)-Cinnamoyl-CoA + PLCT <=> (R)-Phenyllactyl-CoA + (E)-Cinnamate + H+ in the cytosol. (E)-cinnamoyl-CoA:(R)-phenyllactate CoA-transferase (EC 2.8.3.17), encoded by piv:NCTC13079_00074 or cby:CLM_3725.

N-Glycan biosynthesis
- GDP-mannose + Dolichyl phosphate + H+ <=> Dolichyl phosphate D-mannose + GDP in the cytosol. GDPmannose:dolichyl-phosphate O-beta-D-mannosyltransferase (EC 2.4.1.83), encoded by hals:D7D81_14135 or clg:Calag_0379.

trehalose degradation I (low osmolarity)
- H2O + Trehalose 6-phosphate <=> beta-D-Glucose + beta-D-Glucose 6-phosphate in the cytosol. R06113 (EC 3.2.1.122, 3.2.1.93), encoded by cdf:CD630_25090 or cdf:CD630_30600 or elp:P12B_c3817 or cdf:CD630_30910 or cdf:CD630_08640.

cyanate degradation
- H2CO3 + H+ <=> H2O + CO2 in the cytosol. Carbonic acid hydro-lyase (EC 4.2.1.1), encoded by aza:AZKH_0511 or cdf:CD630_22130.

glycerol degradation V
- Glycerone + Phosphoenolpyruvate => Pyruvate + Glycerone-phosphate in the cytosol. Phosphoenolpyruvate:glycerone phosphotransferase (EC 2.7.1.121), encoded by aua:M673_19535 or mant:BHD05_11420 or alf:CFBP5473_16445.

superpathway of (Kdo)2-lipid A biosynthesis
- D-Ribulose5-phosphate <=> D-Arabinose5-phosphate in the cytosol. D-Arabinose-5-Phosphate Aldose-Ketose-Isomerase (EC 5.3.1.13), encoded by ncb:C0V82_16690 or pdc:CDIF630_03312 or pdc:CDIF630_03951.

S-methyl-5'-thioadenosine degradation III
- 5-Methylthioadenosine + H2O + H+ <=> 5'-Deoxy-5'-methylthioinosine + NH3 in the cytosol. S-Methyl-5'-Thioadenosine Amidohydrolase (EC 3.5.4.31), encoded by abao:BEQ56_08585 or cdf:CD630_20820 or cdc:CD196_2546 or barc:AOA65_0527 or cdf:CD630_20890.

Naphthalene degradation
- (2-Naphthyl)methanol + NAD <=> 2-Naphthaldehyde + NADH + H+ in the cytosol. Alcohol:Nad+ Oxidoreductase (EC 1.1.1.1), encoded by pdc:CDIF630_03250 or phy:AJ81_06075 or cdf:CD630_03340 or toc:Toce_0214 or pdc:CDIF630_03291.
- 1-Naphthalenemethanol + NAD <=> 1-Naphthaldehyde + NADH + H+ in the cytosol. 1-Hydroxymethylnaphthalene:Nad+ Oxidoreductase (EC 1.1.1.1), encoded by pdc:CDIF630_03250 or phy:AJ81_06075 or cdf:CD630_03340 or toc:Toce_0214 or pdc:CDIF630_03291.

Biosynthesis of ansamycins
- Aminofructose 6-phosphate + ribose-5-phosphate <=> Iminoerythrose 4-phosphate + Sedoheptulose7-phosphate in the cytosol. 1-deoxy-1-imino-D-erythrose 4-phosphate synthase (EC 2.2.1.1), encoded by cdf:CD630_23210 or apv:Apar_0129 or rfa:A3L23_04943 or cdf:CD630_23220 or cdf:CD630_34590 or cdf:CD630_34600.

Carbon fixation in photosynthetic organisms
- D-fructose-6-phosphate + Glyceraldehyde3-phosphate <=> D-Xylulose5-phosphate + D-Erythrose4-phosphate in the cytosol. Transketolase, Putative (EC 2.2.1.1), encoded by cdf:CD630_23210 or apv:Apar_0129 or rfa:A3L23_04943 or cdf:CD630_23220 or cdf:CD630_34590 or cdf:CD630_34600.
- Glycerone-phosphate + D-Erythrose4-phosphate <=> Sedoheptulose 1,7-bisphosphate in the cytosol. Sedoheptulose 1,7-Bisphosphate D-Glyceraldehyde-3-Phosphate-Lyase (EC 4.1.2.-, 4.1.2.13), encoded by cdc:CD196_0388 or cdc:CD196_2932.

Caprolactam degradation
- 2-Oxepanone + H2O => 6-Hydroxyhexanoate + H+ in the cytosol. epsilon-Caprolactone lactonohydrolase (EC 3.1.1.-, 3.1.1.17), encoded by lmoi:VV02_16325 or kphy:AOZ06_24390.
- N-Cyclohexylformamide + H+ <=> Cyclohexyl isocyanide + H2O in the cytosol. N-cyclohexylformamide hydro-lyase (EC 4.2.1.103), encoded by tgr:Tgr7_1680 or mey:TM49_15320.

Carotenoid biosynthesis
- Lycopene => gamma-Carotene in the cytosol. Lycopene Beta-Cyclase (EC 5.5.1.19), encoded by ava:Ava_4521.

Sphingolipid metabolism
- Sulfatide + H2O <=> Sulfate + H+ + Cerebroside in the cytosol. Sulfatide sulfohydrolase (EC 3.1.6.1, 3.1.6.8), encoded by vir:X953_15095.
- Cerebroside + 5-acetamido-3,5-dideoxy-D-glycero-beta-D-galacto-non-2-ulopyranosonate <=> GM4 + H2O in the cytosol. Acylneuraminyl hydrolase (EC 3.2.1.18), encoded by tpyo:X956_00875.

Metabolism of xenobiotics by cytochrome P450
- Chloral hydrate + NADH + H+ <=> Trichloroethanol + H2O + NAD in the cytosol. Trichloroethanol:NAD+ oxidoreductase (EC 1.1.1.1), encoded by phy:AJ81_06075 or toc:Toce_0214.

Retinol metabolism
- Retinol + NAD <=> Retinal + NADH + H+ in the cytosol. Retinol Dehydrogenase (EC 1.1.1.1, 1.1.1.105), encoded by phy:AJ81_06075 or toc:Toce_0214.

Fatty acid elongation
- H2O + Palmitoyl-CoA => CoA + H+ + Palmitate in the cytosol. Palmitoyl-Coa Deacylase (EC 3.1.2.2, 3.1.2.22), encoded by hhy:Halhy_3688 or rst:ATY39_10555.
- Acetyl-CoA + Butyryl-CoA <=> 3-Oxohexanoyl-CoA + CoA in the cytosol. Acetyl-Coa C-Acyltransferase, Putative / 3-Ketoacyl-Coa Thiolase, Putative (EC 2.3.1.16, 2.3.1.9), encoded by cdf:CD630_26760 or cdf:CD630_29700 or cdf:CD630_10590.

Ether lipid metabolism
- Plasmenylethanolamine + H2O <=> 2-Acyl-1-(1-alkenyl)-sn-glycero-3-phosphate + H+ + Aminoethanol in the cytosol. R07385 (EC 3.1.4.4), encoded by pox:MB84_26790.

acetyl-CoA fermentation to butanoate II
- 3-Hydroxybutanoyl-CoA + NADP <=> Acetoacetyl-CoA + NADPH + H+ in the cytosol. (S)-3-Hydroxybutanoyl-CoA:NADP+ oxidoreductase (EC 1.1.1.157, 1.1.1.36), encoded by cdf:CD630_10580.

dTDP-3-acetamido-alpha-D-fucose biosynthesis
- dTDP-4-oxo-6-deoxy-D-glucose <=> TDP-3-keto-6-deoxy--alphaD-galactose in the cytosol. Dtdp-4-Dehydro-6-Deoxy-Alpha-D-Glucopyranose:Dtdp-3-Dehydro-6-Deoxy-Alpha-D-Galactopyranose Isomerase (EC 5.3.2.3), encoded by ag:AAS55720.
- dTDP-3-amino-3,6-dideoxy-alpha-D-galactopyranose + 2-Oxoglutarate <=> TDP-3-keto-6-deoxy--alphaD-galactose + L-Glutamate in the cytosol. Dtdp-3-Amino-3,6-Dideoxy-Alpha-D-Galactopyranose:2-Oxoglutarate Aminotransferase (EC 2.6.1.90), encoded by ag:AAS55722.

Inositol phosphate metabolism
- (+)-chiro-inositol + NAD <=> (2R,3R,4S,5S,6R)-2,3,4,5,6-pentahydroxycyclohexanone + NADH + H+ in the cytosol. D-Chiro-Inositol:Nad+ Oxidoreductase (EC 1.1.1.18, 1.1.1.369), encoded by str:Sterm_4008 or phy:AJ81_08215.
- scyllo-Inositol + NADP <=> NADPH + H+ + 2-Inosose in the cytosol. scyllo-inositol:NADP+ oxidoreductase (EC 1.1.1.-, 1.1.1.371), encoded by cdf:CD630_28550.

Butirosin and neomycin biosynthesis
- FMNH2 + NAD <=> NADH + FMN + H+ in the cytosol. FMNH2:NAD+ oxidoreductase (EC 1.5.1.-, 1.5.1.29, 1.5.1.39), encoded by bay:RBAM_004110.
- NADPH + FMN + H+ <=> NADP + FMNH2 in the cytosol. FMN reductase (EC 1.5.1.-, 1.5.1.29, 1.5.1.38), encoded by bay:RBAM_004110 or shv:AAT16_09605 or bmur:ABE28_013650.

Biosynthesis of 12-, 14- and 16-membered macrolides
- dTDP-L-mycarose + Demethyllactenocin <=> Demethylmacrocin + dTDP in the cytosol. Dtdp-L-Mycarose:Demethyllactenocin 4'-O-Alpha-Mycarosyltransferase (EC 2.4.1.-), encoded by ag:AAD41824.

C5-Branched dibasic acid metabolism
- S-Citramalate + Succinyl-CoA <=> L-Citramalyl-CoA + Succinate in the cytosol. Succinyl-CoA:citramalate CoA-transferase (EC 2.8.3.7), encoded by cau:Caur_0178.

Carbon fixation pathways in prokaryotes
- Succinyl-CoA + L-Malate <=> Malyl-CoA + Succinate in the cytosol. Succinyl-Coa:Malate Coa-Transferase (EC 2.8.3.-, 2.8.3.22), encoded by cau:Caur_0178.
- Corrinoid + H+ + 5-Methyltetrahydrofolate <=> Methylcorrinoid + Tetrahydrofolate in the cytosol. 5-Methyltetrahydrofolate:Corrinoid Co-Methyltransferase (EC 2.1.1.-, 2.1.1.258, 2.3.1.169), encoded by cdf:CD630_07270.

molybdenum cofactor biosynthesis
- Molybdopterin + ATP <=> 5'-O-{[({[(5aR,8R,9aR)-2-amino-4-oxo-6-sulfanyl-7-sulfido-3,5,5a,8,9a,10-hexahydro-4H-pyrano[3,2-g]pteridin-8-yl]methoxy}phosphinato)oxy]phosphinato}adenosine + PPi in the cytosol. ATP:molybdopterin adenylyltransferase (EC 2.7.7.75), encoded by psub:Pelsub_P1356 or pdc:CDIF630_01900.
- Molybdate + H+ + 5'-O-{[({[(5aR,8R,9aR)-2-amino-4-oxo-6-sulfanyl-7-sulfido-3,5,5a,8,9a,10-hexahydro-4H-pyrano[3,2-g]pteridin-8-yl]methoxy}phosphinato)oxy]phosphinato}adenosine <=> Mo-molybdopterin + H2O + AMP in the cytosol. Adenylyl-Molybdopterin:Molybdate Molybdate Transferase (Amp-Forming) (EC 2.10.1.1), encoded by aai:AARI_04680 or iva:Isova_2221 or jaz:YQ44_04480 or vsh:BSZ05_14525 or cdf:CD630_10810 or lxl:KDY119_02433 or dde:Dde_3228.

Arachidonic acid metabolism
- 15(S)-HPETE + 2 GSH => 15(S)-HETE + H2O + Oxidized glutathione in the cytosol. Glutathione: 15-HPETE oxidoreductase (EC 1.11.1.9), encoded by hyh:D3Y59_01250.
- 5(S)-HPETE + 2 GSH => 5-HETE + H2O + Oxidized glutathione in the cytosol. Glutathione: 5-HPETE oxidoreductase (EC 1.11.1.9), encoded by hyh:D3Y59_01250.

Biosynthesis of vancomycin group antibiotics
- (S)-4-Hydroxymandelate + FMN <=> 4-Hydroxybenzoylformate + FMNH2 in the cytosol. rxn04482, encoded by pdc:CDIF630_01416 or pdc:CDIF630_02628.

Geraniol degradation
- 3-Hydroxy-3-(4-methylpent-3-en-1-yl)glutaryl-CoA <=> 7-Methyl-3-oxo-6-octenoyl-CoA + Acetate in the cytosol. 3-Hydroxy-3-(4-Methylpent-3-En-1-Yl)Glutaryl-Coa Acetate-Lyase (7-Methyl-3-Oxooct-6-Enoyl-Coa-Forming) (EC 4.1.3.26, 4.1.3.4), encoded by cdc:CD196_0747.

Synthesis and degradation of ketone bodies
- HMG-CoA => Acetoacetate + Acetyl-CoA in the cytosol. Hydroxymethylglutaryl Coenzyme A Lyase (EC 4.1.3.4), encoded by cdc:CD196_0747.
- (R)-3-Hydroxybutanoate + NAD <=> NADH + H+ + Acetoacetate in the cytosol. 3-Hydroxybutanoate:Nad+ Oxidoreductase, Glyoxysome (EC 1.1.1.30), encoded by cdf:CD630_26790.

enterobacterial common antigen biosynthesis
- UDP-N-acetylglucosamine + Undecaprenylphosphate <=> Undecaprenyl diphospho N-acetyl-glucosamine + UMP in the cytosol. Udp-N-Acetyl-D-Glucosamine:Undecaprenyl-Phosphate N-Acetyl-D-Glucosamine Phosphotransferase (EC 2.7.8.33), encoded by pdc:CDIF630_01367.

nylon-6 oligomer degradation
- N-(6-Aminohexanoyl)-6-aminohexanoate + H2O <=> 2 Epsilcapramine in the cytosol. N-(6-Aminohexanoyl)-6-aminohexanoate amidohydrolase (EC 3.5.1.46), encoded by arr:ARUE_c40930.

Xylene degradation
- 2-Hydroxy-5-methyl-cis,cis-muconic semialdehyde + H2O => 2-Hydroxy-cis-hex-2,4-dienoate + Formate + H+ in the cytosol. 2-Hydroxy-5-methyl-cis,cis-muconic-semialdehyde formylhydrolase (EC 3.7.1.9), encoded by pnp:IJ22_48610.

superpathway of cytosolic glycolysis (plants), pyruvate dehydrogenase and TCA cycle
- NAD + CoA + 2-Oxoglutarate <=> NADH + CO2 + Succinyl-CoA in the cytosol. 2-Oxoglutarate dehydrogenase complex (EC 1.2.1.M9, 1.2.4.2, 1.8.1.4), encoded by cdf:CD630_07230 or cdf:CD630_00390.

Steroid hormone biosynthesis
- Estrone 3-sulfate + H2O => Estrone + Sulfate + H+ in the cytosol. Estrone 3-sulfate sulfohydrolase (EC 3.1.6.1, 3.1.6.2), encoded by vir:X953_15095.

Phosphonate and phosphinate metabolism
- Ciliatine + Pyruvate <=> L-Alanine + Phosphonoacetaldehyde in the cytosol. (2-Aminoethyl)phosphonate:pyruvate aminotransferase (EC 2.6.1.37), encoded by cdf:CD630_07400.
- Phosphonoacetaldehyde + H2O => Phosphate + H+ + Acetaldehyde in the cytosol. 2-Phosphonoacetaldehyde phosphonohydrolase (EC 3.11.1.1), encoded by cdc:CD196_2693.

citrate lyase activation
- ATP + Dephospho-CoA <=> 2'-(5''-triphosphoribosyl)-3'-dephospho-CoA + Adenine in the cytosol. Atp:3'-Dephospho-Coa 5-Triphosphoribosyltransferase (EC 2.4.2.52, 2.7.8.25), encoded by auh:AWM75_07060.

Biosynthesis of siderophore group nonribosomal peptides
- Isochorismate + H2O <=> 2,3-Dihydroxy-2,3-dihydrobenzoate + Pyruvate in the cytosol. Isochorismate pyruvate-hydrolase (EC 3.3.2.1), encoded by thp:BG95_01290.

Steroid degradation
- 1,4-Androstadiene-3,17-dione + NADH + O2 + H+ => 9alpha-Hydroxyandrosta-1,4-diene-3,17-dione + H2O + NAD in the cytosol. Androsta-1,4-Diene-3,17-Dione,Nadh:Oxygen Oxidoreductase (9Alpha-Hydroxylating) (EC 1.14.13.142), encoded by gmr:GmarT_59890.

poly(ribitol phosphate) wall teichoic acid biosynthesis I (B. subtilis)
- Undecaprenyl diphospho N-acetyl-glucosamine + UDP-N-acetyl-D-mannosamine <=> N-Acetyl-beta-D-mannosaminyl-1,4-N-acetyl-D- glucosaminyldiphosphoundecaprenol + UDP in the cytosol. Udp-N-Acetyl-D-Mannosamine:N-Acetyl-Beta-D-Glucosaminyldiphosphoundecaprenol Beta-1,4-N-Acetylmannosaminyltransferase (EC 2.4.1.187), no gene assigned.

L-methionine biosynthesis IV (archaea)
- 2 Reduced-ferredoxins + 3 H+ + H2S + L-Aspartate4-semialdehyde <=> 2 Oxidized-ferredoxins + H2O + Homocysteine in the cytosol. rxn41427_c (EC 2.8.1.m), no gene assigned.

iron reduction and absorption
- 2 Fe2+ [extracellular] <=> 2 Fe2+ [cytosol]. RXN-9458.ce, no gene assigned.

L-lysine biosynthesis I
- Pyruvate + L-Aspartate4-semialdehyde => Dihydrodipicolinate + 2 H2O + H+ in the cytosol. L-Aspartate-4-Semialdehyde Hydro-Lyase (Adding Pyruvate And Cyclizing) (EC 4.2.1.52), no gene assigned.

assimilatory sulfate reduction II
- 3 H2O + H2S + 6 Oxidized-ferredoxins <=> 6 H+ + Sulfite + 6 Reduced-ferredoxins in the cytosol. SULFITE-REDUCTASE-FERREDOXIN-RXN (EC 1.8.7.1), no gene assigned.

ATP biosynthesis
- H2O [extracellular] + ATP [cytosol] + 3 H+ [extracellular] <=> ADP [cytosol] + Phosphate [cytosol] + 4 H+ [cytosol]. Coupling Factors (F0, F1 And Cf1) (EC 3.6.3.14, 7.1.2.2), no gene assigned.

nitrate reduction I (denitrification)
- Nitrite [extracellular] + Nitrate [extracellular] <=> Nitrite [cytosol] + Nitrate [cytosol]. Trans-Rxn0-239.Cp, no gene assigned.

4-aminophenol degradation
- H2O + H+ + p-Aminophenol <=> NH3 + Quinol in the cytosol. benzene-1,4-diol synthase (EC 3.5.4.-), no gene assigned.

L-histidine degradation I
- L-Histidine => Urocanate + NH3 in the cytosol. Histidase (EC 4.3.1.3), no gene assigned.

oleoresin monoterpene volatiles biosynthesis
- Geranyldiphosphate => PPi + H+ + (-)-beta-Phellandrene in the cytosol. (-)-Beta-Phellandrene Synthase (EC 4.2.3.52), no gene assigned.